# Pyrimidine metabolism - Janthinobacterium sp. B9-8
KEGG pathway jab00240
Organism: Janthinobacterium sp. B9-8 (Prokaryotes > Bacteria > Betaproteobacteria > Janthinobacterium)
The steps and any description are KEGG's general ones. This genome's genes are matched to them by orthology.
Class: Metabolism > Nucleotide metabolism

Pyrimidine deoxyribonucleotide biosynthesis, UDP => dTTP (module M00938, complete in this genome)
1) UDP => dUDP. dUDP + Thioredoxin disulfide + H2O <=> Thioredoxin + UDP (R02018, EC 1.17.4.1). Catalysed by ribonucleoside-diphosphate reductase alpha chain: VN23_12065, VN23_10840; ribonucleoside-diphosphate reductase beta chain: VN23_12045.
2) dUDP <=> dUTP. ATP + dUDP <=> ADP + dUTP (R02331, EC 2.7.4.6). Catalysed by nucleoside-diphosphate kinase: VN23_04605.
3) dUTP => dUMP. dUTP + H2O <=> dUMP + Diphosphate (R02100, EC 3.6.1.23). Catalysed by dUTP diphosphatase: VN23_03830.
4) dUMP => dTMP. dUMP + 5,10-Methylenetetrahydrofolate <=> Dihydrofolate + dTMP (R02101, EC 2.1.1.45). Catalysed by thymidylate synthase: VN23_05775.
5) dTMP => dTDP. ATP + dTMP <=> ADP + dTDP (R02094, EC 2.7.4.9). Catalysed by dTMP kinase: VN23_20890, VN23_12680.
6) dTDP <=> dTTP. ATP + dTDP <=> ADP + dTTP (R02093, EC 2.7.4.6). Catalysed by nucleoside-diphosphate kinase: VN23_04605.

Pyrimidine ribonucleotide biosynthesis, UMP => UDP/UTP,CDP/CTP (module M00052, complete in this genome)
1) UMP <=> UDP. ATP + UMP <=> ADP + UDP (R00158, EC 2.7.4.22). Catalysed by uridylate kinase: VN23_05920.
2) UDP <=> UTP. ATP + UDP <=> ADP + UTP (R00156, EC 2.7.4.6). Catalysed by nucleoside-diphosphate kinase: VN23_04605.
3) UTP => CTP. ATP + UTP + Ammonia <=> ADP + Orthophosphate + CTP (R00571, EC 6.3.4.2). Catalysed by CTP synthase: pyrG (VN23_06655). Alternatively: ATP + UTP + L-Glutamine + H2O <=> ADP + Orthophosphate + CTP + L-Glutamate (R00573, EC 6.3.4.2). Catalysed by CTP synthase: pyrG.
4) CTP <=> CDP. ATP + CDP <=> ADP + CTP (R00570, EC 2.7.4.6). Catalysed by nucleoside-diphosphate kinase: VN23_04605.

Deoxyribonucleotide biosynthesis, ADP/GDP/CDP/UDP => dATP/dGTP/dCTP/dUTP (module M00053, complete in this genome)
1) ADP => dADP. dADP + Thioredoxin disulfide + H2O <=> Thioredoxin + ADP (R02017, EC 1.17.4.1). Catalysed by ribonucleoside-diphosphate reductase alpha chain: VN23_12065, VN23_10840; ribonucleoside-diphosphate reductase beta chain: VN23_12045.
2) dADP => dATP. ATP + dADP <=> ADP + dATP (R01137, EC 2.7.4.6). Catalysed by nucleoside-diphosphate kinase: VN23_04605.
3) New starting compound: GDP => dGDP. dGDP + Thioredoxin disulfide + H2O <=> GDP + Thioredoxin (R02019, EC 1.17.4.1). Catalysed by ribonucleoside-diphosphate reductase alpha chain: VN23_12065, VN23_10840; ribonucleoside-diphosphate reductase beta chain: VN23_12045.
4) dGDP => dGTP. ATP + dGDP <=> ADP + dGTP (R01857, EC 2.7.4.6). Catalysed by nucleoside-diphosphate kinase: VN23_04605.
5) New starting compound: CDP => dCDP. dCDP + Thioredoxin disulfide + H2O <=> Thioredoxin + CDP (R02024, EC 1.17.4.1). Catalysed by ribonucleoside-diphosphate reductase alpha chain: VN23_12065, VN23_10840; ribonucleoside-diphosphate reductase beta chain: VN23_12045.
6) dCDP <=> dCTP. ATP + dCDP <=> ADP + dCTP (R02326, EC 2.7.4.6). Catalysed by nucleoside-diphosphate kinase: VN23_04605.
7) New starting compound: UDP => dUDP. Reaction R02018 (VN23_12065, VN23_10840, VN23_12045), as in step 1 of module M00938.
8) dUDP <=> dUTP. Reaction R02331 (VN23_04605), as in step 2 of module M00938.

De novo pyrimidine biosynthesis, glutamine (+ PRPP) => UMP (module M00051, partly present)
1) L-Glutamine => Carbamoyl phosphate. 2 ATP + L-Glutamine + HCO3- + H2O <=> 2 ADP + Orthophosphate + L-Glutamate + Carbamoyl phosphate (R00575, EC 6.3.5.5). Catalysed by carbamoyl-phosphate synthase large subunit: carB (VN23_13150); carbamoyl-phosphate synthase small subunit: VN23_13155.
2) Carbamoyl phosphate => N-Carbamoyl-L-aspartate. Carbamoyl phosphate + L-Aspartate <=> Orthophosphate + N-Carbamoyl-L-aspartate (R01397, EC 2.1.3.2). Catalysed by aspartate carbamoyltransferase catalytic subunit: VN23_11375, pyrB (VN23_15845).
3) N-Carbamoyl-L-aspartate <=> (S)-Dihydroorotate. (S)-Dihydroorotate + H2O <=> N-Carbamoyl-L-aspartate (R01993, EC 3.5.2.3). Catalysed by dihydroorotase: VN23_15840, VN23_16005.
4) (S)-Dihydroorotate <=> Orotate. (S)-Dihydroorotate + Fumarate <=> Orotate + Succinate (R01867, EC 1.3.98.1). Catalysed by dihydroorotate dehydrogenase (fumarate): VN23_05145. Alternatively: (S)-Dihydroorotate + Quinone <=> Orotate + Hydroquinone (R01868, EC 1.3.5.2). Catalysed by dihydroorotate dehydrogenase: VN23_15055.
5) Orotate + 5-Phospho-alpha-D-ribose 1-diphosphate <=> Orotidine 5'-phosphate. Orotidine 5'-phosphate + Diphosphate <=> Orotate + 5-Phospho-alpha-D-ribose 1-diphosphate (R01870, EC 2.4.2.10). Catalysed by orotate phosphoribosyltransferase: pyrE (VN23_17925).
6) Orotidine 5'-phosphate => UMP. Orotidine 5'-phosphate <=> UMP + CO2 (R00965, EC 4.1.1.23). Catalysed by orotidine-5'-phosphate decarboxylase: VN23_06100.

Further reactions
  3-Oxopropanoate => 3-Hydroxypropanoate. 3-Hydroxypropanoate + NADP+ <=> 3-Oxopropanoate + NADPH + H+ (R09289, EC 1.1.1.-). Catalysed by 3-hydroxypropanoate dehydrogenase: VN23_14385.
  Uracil => UMP. UMP + Diphosphate <=> Uracil + 5-Phospho-alpha-D-ribose 1-diphosphate (R00966, EC 2.4.2.9). Catalysed by uracil phosphoribosyltransferase: upp (VN23_08490).
  UMP => Uridine. UMP + H2O <=> Uridine + Orthophosphate (R00963, EC 3.1.3.5). Catalysed by 5'-nucleotidase: VN23_01970, VN23_16835; 5'-nucleotidase: VN23_14515; 5'/3'-nucleotidase: VN23_04080.
  Uridine <=> Uracil. Uridine + Orthophosphate <=> Uracil + alpha-D-Ribose 1-phosphate (R01876, EC 2.4.2.2, 2.4.2.3). Catalysed by uridine phosphorylase: VN23_17160; purine/pyrimidine-nucleoside phosphorylase: VN23_09735.
  dUMP => dUDP. ATP + dUMP <=> ADP + dUDP (R02098, EC 2.7.4.9). Catalysed by dTMP kinase: VN23_20890, VN23_12680.
  dUMP => Deoxyuridine. dUMP + H2O <=> Deoxyuridine + Orthophosphate (R02102, EC 3.1.3.5). Catalysed by 5'-nucleotidase: VN23_01970, VN23_16835; 5'-nucleotidase: VN23_14515; 5'/3'-nucleotidase: VN23_04080.
  Deoxyuridine => dUMP. ATP + Deoxyuridine <=> ADP + dUMP (R02099, EC 2.7.1.21). Catalysed by thymidine kinase: VN23_05380.
  Deoxyuridine <=> Uracil. Deoxyuridine + Orthophosphate <=> Uracil + 2-Deoxy-D-ribose 1-phosphate (R02484, EC 2.4.2.3, 2.4.2.4). Catalysed by uridine phosphorylase: VN23_17160; thymidine phosphorylase: VN23_17175.
  dTMP => Thymidine. dTMP + H2O <=> Thymidine + Orthophosphate (R01569, EC 3.1.3.5). Catalysed by 5'-nucleotidase: VN23_01970, VN23_16835; 5'-nucleotidase: VN23_14515; 5'/3'-nucleotidase: VN23_04080.
  Thymidine => dTMP. ATP + Thymidine <=> ADP + dTMP (R01567, EC 2.7.1.21). Catalysed by thymidine kinase: VN23_05380.
  Thymidine <=> Thymine + 2-Deoxy-D-ribose 1-phosphate. Thymidine + Orthophosphate <=> Thymine + 2-Deoxy-D-ribose 1-phosphate (R01570, EC 2.4.2.2, 2.4.2.4). Catalysed by thymidine phosphorylase: VN23_17175; purine/pyrimidine-nucleoside phosphorylase: VN23_09735.
  dTTP => dTMP. dTTP + H2O <=> dTMP + Diphosphate (R11323, EC 3.6.1.-). Catalysed by nucleoside triphosphate pyrophosphatase: VN23_17670.
  UTP => UMP. UTP + H2O <=> UMP + Diphosphate (R00662, EC 3.6.1.-). Catalysed by nucleoside triphosphate pyrophosphatase: VN23_17670; UTP pyrophosphatase: VN23_10315.
  UTP => dUTP. UTP + Formate <=> dUTP + CO2 + H2O (R11635, EC 1.1.98.6). Catalysed by ribonucleoside-triphosphate reductase (formate): VN23_17760.
  CTP => CMP. CTP + H2O <=> CMP + Diphosphate (R00515, EC 3.6.1.-). Catalysed by nucleoside triphosphate pyrophosphatase: VN23_17670.
  Cytosine <=> Cytidine. Cytidine + Orthophosphate <=> Cytosine + alpha-D-Ribose 1-phosphate (R02296, EC 2.4.2.2). Catalysed by purine/pyrimidine-nucleoside phosphorylase: VN23_09735.
  CMP => Cytidine. CMP + H2O <=> Cytidine + Orthophosphate (R00511, EC 3.1.3.5). Catalysed by 5'-nucleotidase: VN23_01970, VN23_16835; 5'-nucleotidase: VN23_14515; 5'/3'-nucleotidase: VN23_04080.
  CMP <=> CDP. ATP + CMP <=> ADP + CDP (R00512, EC 2.7.4.25). Catalysed by CMP/dCMP kinase: VN23_06075.
  dCMP => Deoxycytidine. dCMP + H2O <=> Deoxycytidine + Orthophosphate (R01664, EC 3.1.3.5). Catalysed by 5'-nucleotidase: VN23_01970, VN23_16835; 5'-nucleotidase: VN23_14515; 5'/3'-nucleotidase: VN23_04080.
  dCMP <=> dCDP. ATP + dCMP <=> ADP + dCDP (R01665, EC 2.7.4.25). Catalysed by CMP/dCMP kinase: VN23_06075.
  2'-Deoxy-5-hydroxymethylcytidine-5'-diphosphate => 2'-Deoxy-5-hydroxymethylcytidine-5'-triphosphate. 2'-Deoxy-5-hydroxymethylcytidine-5'-diphosphate + ATP <=> 2'-Deoxy-5-hydroxymethylcytidine-5'-triphosphate + ADP (R00139, EC 2.7.4.6). Catalysed by nucleoside-diphosphate kinase: VN23_04605.
  Deoxycytidine => Deoxyuridine. Deoxycytidine + H2O <=> Deoxyuridine + Ammonia (R02485, EC 3.5.4.5). Catalysed by cytidine deaminase: VN23_17165.
  dCTP => dUTP. dCTP + H2O <=> dUTP + Ammonia (R02325, EC 3.5.4.13). Catalysed by dCTP deaminase: dcd (VN23_05725).
  Cytidine => Uridine. Cytidine + H2O <=> Uridine + Ammonia (R01878, EC 3.5.4.5). Catalysed by cytidine deaminase: VN23_17165.
  CTP => dCTP. CTP + Formate <=> dCTP + CO2 + H2O (R11636, EC 1.1.98.6). Catalysed by ribonucleoside-triphosphate reductase (formate): VN23_17760.
  2',3'-Cyclic UMP => 3'-UMP. 2',3'-Cyclic UMP + H2O <=> 3'-UMP (R03538, EC 3.1.4.16). Catalysed by 2',3'-cyclic-nucleotide 2'-phosphodiesterase / 3'-nucleotidase: VN23_10535.
  3'-UMP => Uridine. 3'-UMP + H2O <=> Uridine + Orthophosphate (R01877, EC 3.1.3.6). Catalysed by 2',3'-cyclic-nucleotide 2'-phosphodiesterase / 3'-nucleotidase: VN23_10535; 5'/3'-nucleotidase: VN23_04080.
  2',3'-Cyclic CMP => 3'-CMP. 2',3'-Cyclic CMP + H2O <=> 3'-CMP (R03929, EC 3.1.4.16). Catalysed by 2',3'-cyclic-nucleotide 2'-phosphodiesterase / 3'-nucleotidase: VN23_10535.
  3'-CMP => Cytidine. 3'-CMP + H2O <=> Cytidine + Orthophosphate (R02370, EC 3.1.3.6). Catalysed by 2',3'-cyclic-nucleotide 2'-phosphodiesterase / 3'-nucleotidase: VN23_10535; 5'/3'-nucleotidase: VN23_04080.

Compounds on the reference map, across all species
UDP; DNA; RNA; CMP; CTP; L-Glutamine; UTP; Urea; beta-Alanine; UMP; Uracil; CDP; 5-Phospho-alpha-D-ribose 1-diphosphate; Carbamoyl phosphate; Thymine; Thymidine; 3-Oxopropanoate; dCMP; Orotate; Uridine; (S)-Dihydroorotate; dTDP; dTMP; dUMP; Cytosine; Malonate; 5,6-Dihydrouracil; N-Carbamoyl-L-aspartate; dCTP; dTTP; dUTP; Cytidine; Deoxyuridine; 2-Deoxy-D-ribose 1-phosphate; dCDP; Barbiturate; Deoxycytidine; 3',5'-Cyclic CMP; 3-Hydroxypropanoate; Orotidine 5'-phosphate; Pseudouridine 5'-phosphate; (R)-3-Amino-2-methylpropanoate; dUDP; 3'-UMP; Carbamate; Pseudouridine; Methylmalonate; 2',3'-Cyclic CMP; 2',3'-Cyclic UMP; 5-Methylcytosine; 3-Ureidopropionate; 5-Hydroxymethyldeoxycytidylate; 5-Methylbarbiturate; 3'-CMP; P1,P4-Bis(5'-uridyl) tetraphosphate; 2'-Deoxy-5-hydroxymethylcytidine-5'-diphosphate; 2'-Deoxy-5-hydroxymethylcytidine-5'-triphosphate; 3-Oxo-3-ureidopropanoate; (Z)-3-Ureidoacrylate peracid; (Z)-3-Peroxyaminoacrylate; Aminoacrylate; Ureidoacrylate; 3-Oxo-3-ureidoisobutyrate; (R)-5,6-Dihydrothymine; (R)-3-Ureidoisobutyrate; 3',5'-Cyclic UMP

Modules complete in this genome
  Pyrimidine ribonucleotide biosynthesis, UMP => UDP/UTP,CDP/CTP (M00052)
  Deoxyribonucleotide biosynthesis, ADP/GDP/CDP/UDP => dATP/dGTP/dCTP/dUTP (M00053)
  Pyrimidine deoxyribonucleotide biosynthesis, UDP => dTTP (M00938)

Related pathways
  Pentose phosphate pathway; Arginine biosynthesis; Alanine, aspartate and glutamate metabolism; Valine, leucine and isoleucine degradation; beta-Alanine metabolism
